Arginine and proline metabolism in Homo sapiens
Subsystem of blankName (saracardoso/Metabolic_Models), a genome-scale metabolic model of Homo sapiens. It holds 65 reactions and 53 genes.

1. MAR03809, EC 2.1.3.3
   citrulline + H+ + Pi => carbamoyl-phosphate + ornithine  (mitochondria)
   Genes: OTC
   Evidence: PMID 12788037, 893420 Closed in the default model.

2. MAR03807, EC 2.6.1.13
   AKG + ornithine <=> glutamate + L-glutamate 5-semialdehyde  (mitochondria)
   Genes: OAT
   Evidence: PMID 11465067, 3816496, 6819292

3. MAR03806, EC 1.5.1.12
   glutamate + 2 H+ + NADH <=> H2O + L-glutamate 5-semialdehyde + NAD+  (mitochondria)
   Genes: ALDH4A1
   Evidence: PMID 1286669, 2211729

4. MAR03895, EC 2.7.2.11
   ATP + glutamate => ADP + glutamyl-5-phosphate  (mitochondria)
   Genes: ALDH18A1
   Evidence: PMID 10736367, 8761662

5. MAR03897, EC 1.2.1.41
   glutamyl-5-phosphate + H+ + NADPH => L-glutamate 5-semialdehyde + NADP+ + Pi  (mitochondria)
   Genes: ALDH18A1
   Evidence: PMID 10736367, 8761662

6. MAR08416
   acetyl-CoA + glutamate => CoA + H+ + N-acetyl-L-glutamate  (mitochondria)
   Genes: NAGS Closed in the default model.

7. MAR03816, EC 3.5.3.1
   arginine + H2O => ornithine + urea  (cytosol)
   Genes: ARG2 or ARG1
   Evidence: PMID 12055339, 3583682, 743206, 9144563

8. MAR04212, EC 4.1.1.17
   H+ + ornithine => CO2 + putrescine  (cytosol)
   Genes: ODC1
   Evidence: PMID 10623504, 15670771, 6853503, 8608396

9. MAR04075, EC 2.5.1.16
   putrescine + S-adenosylmethioninamine => 5-methylthioadenosine + H+ + spermidine  (cytosol)
   Genes: SRM
   Evidence: PMID 2730590, 3109311

10. MAR05384, EC 2.4.2.28
   5-methylthioadenosine + Pi => adenine + methylthioribose-1p  (cytosol)
   Genes: MTAP
   Evidence: PMID 1903946, 415762, 5378381, 7732755

11. MAR04077, EC 2.5.1.16, 2.5.1.22
   S-adenosylmethioninamine + spermidine => 5-methylthioadenosine + H+ + spermine  (cytosol)
   Genes: SMS or SRM
   Evidence: PMID 2730590, 3109311

12. MAR06938, EC 2.3.1.57
   CoA + H+ + N1-acetylspermidine <=> acetyl-CoA + spermidine  (cytosol)
   Genes: SAT1 or SAT2
   Evidence: PMID 10978316

13. MAR06940
   CoA + H+ + N8-acetylspermidine <=> acetyl-CoA + spermidine  (cytosol)

14. MAR08603, EC 2.3.1.57
   acetyl-CoA + putrescine => CoA + H+ + N-acetylputrescine  (cytosol)
   Genes: SAT1 or SAT2

15. MAR08604, EC 1.4.3.4
   H2O + N-acetylputrescine + O2 => H+ + H2O2 + N4-acetylaminobutanal + NH3  (cytosol)
   Genes: AOC1 or MAOB or AOC3 or AOC2 or MAOA

16. MAR08605, EC 1.2.1.3
   H2O + N4-acetylaminobutanal + NAD+ => 4-acetamidobutanoate + 2 H+ + NADH  (cytosol)
   Genes: ALDH3A2 or ALDH2 or ALDH1B1 or ALDH9A1 or ALDH7A1

17. MAR06965, EC 2.5.1.46
   dehydrospermidine + H+ + NADH <=> NAD+ + spermidine  (cytosol)
   Genes: DHPS
   Evidence: PMID 9188485, 9188485, 9188485, 9188485

18. MAR08606, EC 1.4.3.22
   H2O + O2 + putrescine => 4-aminobutanal + H+ + H2O2 + NH3  (cytosol)
   Genes: AOC1 or AOC2 Closed in the default model.

19. MAR08425, EC 3.5.1.14
   H2O + N-acetylornithine <=> acetate + ornithine  (cytosol)
   Genes: ABHD14A-ACY1 or ACY1

20. MAR03832, EC 3.5.3.6
   arginine + H2O => citrulline + H+ + NH3  (cytosol) Closed in the default model.

21. MAR03956, EC 4.2.1.1
   CO2 + H2O => H+ + HCO3-  (mitochondria)
   Genes: CA5B or CA5A

22. MAR04073, EC 4.1.1.50
   H+ + SAM => CO2 + S-adenosylmethioninamine  (cytosol)
   Genes: AMD1
   Evidence: PMID 1764068

23. MAR04190, EC 1.14.13.39
   arginine + H+ + NADPH + O2 => H2O + N-(omega)-hydroxyarginine + NADP+  (cytosol)
   Genes: NOS2 or NOS1 or NOS3
   Evidence: PMID 11125020, 7515853 Closed in the default model.

24. MAR03993, EC 1.14.13.39
   2 N-(omega)-hydroxyarginine + NADPH + 2 O2 => 2 citrulline + H+ + 2 H2O + NADP+ + 2 NO  (cytosol)
   Genes: NOS2 or NOS1 or NOS3 Closed in the default model.

25. MAR04191, EC 4.1.1.19
   arginine + H+ => agmatine + CO2  (mitochondria)
   Genes: AZIN2
   Evidence: PMID 10800966, 14738999 Closed in the default model.

26. MAR04424, EC 3.5.3.11
   agmatine + H2O => putrescine + urea  (mitochondria)
   Genes: AGMAT
   Evidence: PMID 11804860, 14648699 Closed in the default model.

27. MAR04422, EC 4.1.1.17
   H+ + ornithine => CO2 + putrescine  (extracellular)
   Genes: ODC1
   Evidence: PMID 10623504, 15670771, 6853503, 8608396

28. MAR04423, EC 1.4.3.10, 1.4.3.6
   H2O + O2 + putrescine => 4-aminobutanal + H+ + H2O2 + NH3  (extracellular)
   Genes: AOC1 or AOC3 or AOC2
   Evidence: PMID 12072962, 15795708, 17006978, 6403048 Closed in the default model.

29. MAR04583, EC 2.1.1.2
   creatine + H+ + SAH <=> guanidinoacetate + SAM  (cytosol)
   Genes: GAMT
   Evidence: PMID 11165387, 12969151, 13192118, 15465786, 8547310

30. MAR06932, EC 1.4.3.6, 1.4.3.21, 1.4.3.22
   H2O + O2 + spermine => H+ + H2O2 + NH3 + spermine monoaldehyde  (extracellular)
   Genes: AOC1 or AOC3 or AOC2
   Evidence: PMID 7040832, 10047787 Closed in the default model.

31. MAR06935, EC 1.4.3.6, 1.4.3.21, 1.4.3.22
   H2O + O2 + spermine monoaldehyde => H+ + H2O2 + NH3 + spermine dialdehyde  (extracellular)
   Genes: AOC1 or AOC3 or AOC2
   Evidence: PMID 10047787, 7040832 Closed in the default model.

32. MAR06942, EC 1.4.3.6, 1.4.3.21, 1.4.3.22
   H2O + O2 + spermidine => H+ + H2O2 + NH3 + spermidine monoaldehyde 1  (extracellular)
   Genes: AOC1 or AOC3 or AOC2
   Evidence: PMID 10047787, 7040832 Closed in the default model.

33. MAR06948, EC 1.4.3.6, 1.4.3.21, 1.4.3.22
   H2O + O2 + spermidine monoaldehyde 1 => H+ + H2O2 + NH3 + spermidine dialdehyde  (extracellular)
   Genes: AOC1 or AOC3 or AOC2
   Evidence: PMID 7040832, 10047787 Closed in the default model.

34. MAR06945, EC 1.4.3.6, 1.4.3.21, 1.4.3.22
   H2O + O2 + spermidine => H+ + H2O2 + NH3 + spermidine monoaldehyde 2  (extracellular)
   Genes: AOC1 or AOC3 or AOC2
   Evidence: PMID 7040832, 10047787 Closed in the default model.

35. MAR06951, EC 1.4.3.6, 1.4.3.21, 1.4.3.22
   H2O + O2 + spermidine monoaldehyde 2 => H+ + H2O2 + NH3 + spermidine dialdehyde  (extracellular)
   Genes: AOC1 or AOC3 or AOC2
   Evidence: PMID 10047787, 7040832 Closed in the default model.

36. MAR06966, EC 2.5.1.46
   1,3-diaminopropane + 1-pyrroline <=> dehydrospermidine  (cytosol)
   Genes: DHPS
   Evidence: PMID 9188485, 9188485, 9188485, 9188485

37. MAR08426, EC 3.5.3.1
   arginine + H2O => ornithine + urea  (mitochondria)
   Genes: ARG2 or ARG1 Closed in the default model.

38. MAR08427, EC 2.7.3.2
   ADP + creatine-phosphate + H+ => ATP + creatine  (mitochondria)
   Genes: CKM or CKMT2 or CKB or CKMT1A or CKMT1B Closed in the default model.

39. MAR08431
   creatine-phosphate => creatinine + Pi  (cytosol)

40. MAR08432, EC 1.5.8.3
   FAD + sarcosine + THF => 5,10-methylene-THF + FADH2 + glycine  (mitochondria)
   Genes: SARDH Closed in the default model.

41. 2, 3-Diketo-5-Methylthio-1-Phosphopentane Degradation Reaction
   2,3-diketo-5-methylthiopentyl-1-phosphate + H2O + O2 => 4-methylthio-2-oxobutanoic acid + formate + 2 H+ + Pi  (cytosol)
   Evidence: PMID 2543672 Closed in the default model.

42. MAR08607
   4-methylthio-2-oxobutanoic acid + glutamine + 2 H+ => glutamate + methionine  (cytosol) Closed in the default model.

43. L-Arginine, NADPH:Oxygen Oxidoreductase (Nitric-Oxide-Forming), EC 1.14.13.39
   arginine + 2 NADPH + 2 O2 => citrulline + 2 H2O + 2 NADP+ + NO  (cytosol)
   Genes: NOS2 or NOS1 or NOS3
   Evidence: PMID 11125020, 7515853

44. MAR03819, EC 1.5.1.12
   1-pyrroline-5-carboxylate + H+ + H2O => L-glutamate 5-semialdehyde  (cytosol)
   Genes: ALDH4A1 Closed in the default model.

45. MAR03820, EC 1.5.1.12
   1-pyrroline-5-carboxylate + H+ + H2O => L-glutamate 5-semialdehyde  (mitochondria)
   Genes: ALDH4A1
   Evidence: PMID 1286669, 2211729, 8621661 Closed in the default model.

46. MAR03833, EC 1.5.1.2
   1-pyrroline-5-carboxylate + 2 H+ + NADPH => NADP+ + proline  (cytosol)
   Genes: PYCR3 or PYCR2 or PYCR1 or LEFTY1
   Evidence: PMID 12514185, 2722838, 3768405, 6250440 Closed in the default model.

47. MAR04776, EC 1.14.11.2
   AKG + O2 + proline => CO2 + succinate + trans-4-hydroxy-L-proline  (cytosol)
   Genes: P4HA2 or P4HA1 or P4HA3

48. MAR04778, EC 1.5.1.2
   NAD+ + trans-4-hydroxy-L-proline => 2 H+ + L-1-pyrroline-3-hydroxy-5-carboxylate + NADH  (cytosol)
   Genes: PYCR3 or PYCR2 or PYCR1 or LEFTY1
   Evidence: PMID 12514185, 3768405, 6250440, 675382 Closed in the default model.

49. MAR04780, EC 1.5.1.2
   NADP+ + trans-4-hydroxy-L-proline => 2 H+ + L-1-pyrroline-3-hydroxy-5-carboxylate + NADPH  (cytosol)
   Genes: PYCR3 or PYCR2 or PYCR1 or LEFTY1
   Evidence: PMID 12514185, 3768405, 6250440, 675382 Closed in the default model.

50. MAR08610, EC 1.5.99.8
   FAD + proline => 1-pyrroline-5-carboxylate + FADH2 + H+  (cytosol)
   Genes: PRODH2 Closed in the default model.

51. MAR03835, EC 1.5.1.2
   1-pyrroline-5-carboxylate + 2 H+ + NADH => NAD+ + proline  (cytosol)
   Genes: PYCR3 or PYCR2 or PYCR1 or LEFTY1
   Evidence: PMID 12376638, 12514185, 16730026, 3768405, 6250440, 9003320 Closed in the default model.

52. MAR03837, EC 1.5.1.2
   1-pyrroline-5-carboxylate + 2 H+ + NADH => NAD+ + proline  (mitochondria)
   Genes: PYCR3 or PYCR2 or PYCR1 or LEFTY1 Closed in the default model.

53. MAR04777, EC 1.14.11.2
   AKG + O2 + proline => CO2 + succinate + trans-4-hydroxy-L-proline  (mitochondria)
   Genes: P4HA2 or P4HA1 or P4HA3 Closed in the default model.

54. MAR04779, EC 1.5.1.2
   NAD+ + trans-4-hydroxy-L-proline => 2 H+ + L-1-pyrroline-3-hydroxy-5-carboxylate + NADH  (mitochondria)
   Genes: PYCR3 or PYCR2 or PYCR1 or LEFTY1
   Evidence: PMID 12514185, 3768405, 6250440, 675382 Closed in the default model.

55. MAR04784, EC 1.5.1.12
   2 H2O + L-1-pyrroline-3-hydroxy-5-carboxylate + NAD+ => H+ + L-erythro-4-hydroxyglutamate + NADH  (mitochondria)
   Genes: ALDH4A1
   Evidence: PMID 1286669, 15535970, 2211729 Closed in the default model.

56. MAR04786, EC 2.6.1.1, 2.6.1.23
   AKG + L-erythro-4-hydroxyglutamate => 4-hydroxy-2-oxoglutarate + glutamate  (mitochondria)
   Genes: GOT1 or GOT2 Closed in the default model.

57. MAR04787, EC 4.1.3.16
   4-hydroxy-2-oxoglutarate => glyoxalate + pyruvate  (mitochondria)
   Genes: HOGA1 Closed in the default model.

58. MAR08097, EC 1.5.1.12
   2 H+ + L-erythro-4-hydroxyglutamate + NADH => H2O + L-4-hydroxyglutamate semialdehyde + NAD+  (mitochondria)
   Genes: ALDH4A1 Closed in the default model.

59. MAR08098, EC 2.6.1.21
   L-erythro-4-hydroxyglutamate + OAA => 4-hydroxy-2-oxoglutarate + aspartate  (mitochondria)
   Genes: GOT2 Closed in the default model.

60. MAR04785, EC 1.5.1.12
   2 H2O + L-1-pyrroline-3-hydroxy-5-carboxylate + NADP+ => H+ + L-erythro-4-hydroxyglutamate + NADPH  (mitochondria)
   Genes: ALDH4A1
   Evidence: PMID 1286669, 2211729 Closed in the default model.

61. MAR08096, EC 1.5.1.12
   H+ + H2O + L-1-pyrroline-3-hydroxy-5-carboxylate => L-4-hydroxyglutamate semialdehyde  (mitochondria)
   Genes: ALDH4A1 Closed in the default model.

62. MAR04781, EC 1.5.1.2
   NADP+ + trans-4-hydroxy-L-proline => 2 H+ + L-1-pyrroline-3-hydroxy-5-carboxylate + NADPH  (mitochondria)
   Genes: PYCR3 or PYCR2 or PYCR1 or LEFTY1
   Evidence: PMID 12514185, 3768405, 6250440, 675382 Closed in the default model.

63. MAR08611, EC 1.5.99.8
   FAD + proline => 1-pyrroline-5-carboxylate + FADH2 + H+  (mitochondria)
   Genes: PRODH or PRODH2 Closed in the default model.

64. MAR03838, EC 1.5.99.8
   1-pyrroline-5-carboxylate + H+ + ubiquinol => proline + ubiquinone  (mitochondria)
   Genes: PRODH or PRODH2
   Evidence: PMID 18506409 Closed in the default model.

65. MAR08609, EC 1.5.1.2
   1-pyrroline-5-carboxylate + 2 H+ + NADPH => NADP+ + proline  (mitochondria)
   Genes: PYCR3 or PYCR2 or PYCR1 or LEFTY1 Closed in the default model.

Genes: ALDH4A1, OAT, OTC, ARG2, ARG1, PYCR3, PYCR2, PYCR1, LEFTY1, PRODH, PRODH2, ALDH18A1, CA5B, CA5A, NOS2, NOS1, NOS3, AMD1, SRM, SMS, AZIN2, ODC1, AOC1, AOC3, AOC2, AGMAT, GAMT, P4HA2, P4HA1, P4HA3, GOT1, GOT2, HOGA1, MTAP, SAT1, SAT2, DHPS, NAGS, ABHD14A-ACY1, ACY1, CKM, CKMT2, CKB, CKMT1A, CKMT1B, SARDH, MAOB, MAOA, ALDH3A2, ALDH2, ALDH1B1, ALDH9A1, ALDH7A1